One subsystem of SRR9275192.asm1 (Gibbons-Lab/2021_microbiome_course_data), a genome-scale metabolic model of an organism or community that the file does not name: 83 reactions and 45 genes.
The model file names no subsystems; reactions are grouped by the subsystem or pathway that their identifiers have in BiGG, VMH, KEGG or MetaCyc, so a group may be only a fragment of its pathway.

1. Adenine deaminase, EC 3.5.4.2
   Adenine + H2O + H+ → Hypoxanthine + Ammonium  (cytosol)
   Genes: k141_54_157
   Rhea 23688, 23689; KEGG R01244; MetaNetX MNXR95443

2. Hypoxanthine phosphoribosyltransferase (Hypoxanthine), EC 2.4.2.8
   Hypoxanthine + 5-Phospho-alpha-D-ribose 1-diphosphate → IMP + Diphosphate  (cytosol)
   Genes: k141_16_55
   Rhea 17973, 17974; KEGG R01132; MetaNetX MNXR100752

3. Purine-nucleoside phosphorylase (Inosine), EC 2.4.2.1, 2.4.2.15
   Inosine + Phosphate ⇌ Hypoxanthine + Alpha-D-Ribose 1-phosphate  (cytosol)
   Rhea 27646, 27647; KEGG R01863; MetaNetX MNXR103347

4. Purine-nucleoside phosphorylase (Deoxyinosine), EC 2.4.2.1, 2.4.2.4
   Deoxyinosine + Phosphate ⇌ 2-Deoxy-D-ribose 1-phosphate + Hypoxanthine  (cytosol)
   Rhea 27750, 27751; KEGG R02748; MetaNetX MNXR103348

5. Thymidine phosphorylase, EC 2.4.2.2, 2.4.2.4
   Phosphate + Thymidine ⇌ 2-Deoxy-D-ribose 1-phosphate + Thymine  (cytosol)
   Rhea 16037, 16038; KEGG R01570; MetaNetX MNXR104887

6. Adenylate kinase, EC 2.7.4.3
   AMP + ATP ⇌ 2 ADP  (cytosol)
   Genes: k141_16_131
   Rhea 12973, 12974; KEGG R00127; MetaNetX MNXR95450

7. Adentylate kinase (GTP), EC 2.7.4.10, 2.7.4.4
   AMP + GTP ⇌ ADP + GDP  (cytosol)
   Genes: k141_16_131
   Rhea 29863, 29864; MetaNetX MNXR95452

8. Adenylate cyclase, EC 4.6.1.1
   ATP → CAMP + Diphosphate  (cytosol)
   Genes: k141_47_33
   Rhea 15389, 15390; KEGG R00089; MetaNetX MNXR95444

9. 3',5'-cyclic-nucleotide phosphodiesterase, EC 3.1.4.17, 3.1.4.53
   CAMP + H2O → AMP + H+  (cytosol)
   Rhea 25277, 25278; KEGG R00191; MetaNetX MNXR95886

10. Adenosine kinase, EC 2.7.1.20, 2.7.1.74
   Adenosine + ATP → ADP + AMP + H+  (cytosol)
   Genes: k141_16_131
   Rhea 20824, 20825; KEGG R00185; MetaNetX MNXR95456

11. ADPribose diphosphatase, EC 3.6.1.13
   ADPribose + H2O → AMP + 2 H+ + Alpha-D-Ribose 5-phosphate  (cytosol)
   Genes: k141_52_168 or k141_52_172
   MetaNetX MNXR95480

12. Adenine phosphoribosyltransferase, EC 2.4.2.7, 2.4.2.8
   Adenine + 5-Phospho-alpha-D-ribose 1-diphosphate → AMP + Diphosphate  (cytosol)
   Genes: k141_16_55 or k141_50_25
   Rhea 16609, 16610; KEGG R00190; MetaNetX MNXR95482

13. Ap4A synthetase, EC 2.7.7
   2 ATP + H+ → P1,P4-Bis(5'-adenosyl) tetraphosphate + Diphosphate  (cytosol)
   Genes: k141_16_84
   Rhea 34935, 34936; MetaNetX MNXR95858

14. Ap4A hydrolase, EC 3.6.1.41
   P1,P4-Bis(5'-adenosyl) tetraphosphate + H2O → 2 ADP + 2 H+  (cytosol)
   Rhea 24252, 24253; KEGG R00125; MetaNetX MNXR95856

15. ATP amine hydrolysis (spontaneous), EC 3.5.4.17, 3.5.4.18
   ATP + H2O + H+ → ITP + Ammonium  (cytosol)
   Genes: none (spontaneous)
   Rhea 13037, 13038; KEGG R00088; MetaNetX MNXR96130

16. Adentylate kinase (ITP)
   AMP + ITP ⇌ ADP + IDP  (cytosol)
   Genes: k141_16_131
   Rhea 29867, 29868; MetaNetX MNXR95453

17. Nucleoside triphosphate pyrophosphorylase (itp), EC 3.6.1.-, 3.6.1.8, 3.6.1.9
   H2O + ITP → H+ + IMP + Diphosphate  (cytosol)
   Genes: k141_14_33 or k141_47_89
   Rhea 29399, 29400; KEGG R00720; MetaNetX MNXR102056

18. Cytosine deaminase, EC 3.5.4.1
   Cytosine + H2O + H+ → Ammonium + Uracil  (cytosol)
   Genes: k141_11_42 or k141_2_19
   Rhea 20605, 20606; KEGG R00974; MetaNetX MNXR96927

19. Dihydrouracil dehydrogenase (NAD), EC 1.3.1.1
   5,6-dihydrouracil + NAD+ ⇌ H+ + NADH + Uracil  (cytosol)
   Genes: k141_56_77
   Rhea 20189, 20190; KEGG R00977; MetaNetX MNXR97816

20. Uracil phosphoribosyltransferase, EC 2.4.2.9
   5-Phospho-alpha-D-ribose 1-diphosphate + Uracil → Diphosphate + UMP  (cytosol)
   Genes: k141_4_10
   Rhea 13017, 13018; KEGG R00966; MetaNetX MNXR105142

21. 5'-nucleotidase (UMP), EC 3.1.3.5
   H2O + UMP → Phosphate + Uridine  (cytosol)
   Rhea 29359, 29360; KEGG R00963; MetaNetX MNXR102032

22. UMP kinase, EC 2.7.4.14, 2.7.4.22, 2.7.4.4
   ATP + UMP ⇌ ADP + UDP  (cytosol)
   Genes: k141_50_33 or k141_5_15 or (k141_50_33 and k141_5_15)
   Rhea 24400, 24401; KEGG R00158; MetaNetX MNXR105118

23. Cytidylate kinase (CMP), EC 2.7.4.14, 2.7.4.25
   ATP + CMP ⇌ ADP + CDP  (cytosol)
   Genes: k141_50_33
   Rhea 11600, 11601; KEGG R00512; MetaNetX MNXR97047

24. Nucleoside-diphosphate kinase (ATP:CDP), EC 2.7.4.6
   ATP + CDP ⇌ ADP + CTP  (cytosol)
   Genes: k141_16_131
   Rhea 25237, 25238; KEGG R00570; MetaNetX MNXR101936

25. Nucleoside-triphosphatase (CTP), EC 3.6.1.15, 3.6.1.5
   CTP + H2O → CDP + H+ + Phosphate  (cytosol)
   Genes: k141_14_34
   Rhea 29387, 29388; KEGG R00569; MetaNetX MNXR102045

26. Pyruvate kinase(4), EC 2.7.1.40
   CDP + H+ + Phosphoenolpyruvate → CTP + Pyruvate  (cytosol)
   Genes: k141_52_167
   KEGG R00572; MetaNetX MNXR103373

27. Nucleoside triphosphate pyrophosphorylase (ctp), EC 3.6.1.65, 3.6.1.8, 3.6.1.9
   CTP + H2O → CMP + H+ + Diphosphate  (cytosol)
   Genes: k141_54_152
   Rhea 27762, 27763; KEGG R00515; MetaNetX MNXR102053

28. Ribonucleoside triphosphate reductase  CTP, EC 1.17.4.2
   CTP + Reduced thioredoxin → DCTP + H2O + Oxidized thioredoxin  (cytosol)
   Genes: k141_20_21 or k141_28_25 or (k141_28_25 and k141_28_26)
   KEGG R02022; MetaNetX MNXR104076

29. DCTP deaminase, EC 3.5.4.13
   DCTP + H2O + H+ → DUTP + Ammonium  (cytosol)
   Genes: k141_2_23
   Rhea 22680, 22681; KEGG R02325; MetaNetX MNXR97201

30. DUTP diphosphatase, EC 3.6.1.-, 3.6.1.23, 3.6.1.9
   DUTP + H2O → DUMP + H+ + Diphosphate  (cytosol)
   Genes: k141_14_33 or k141_47_89 or k141_54_63
   Rhea 10248, 10249; KEGG R02100; MetaNetX MNXR97822

31. Thymidylate synthase, EC 2.1.1.45
   DUMP + 5,10-Methylenetetrahydrofolate → 7,8-Dihydrofolate + DTMP  (cytosol)
   Genes: k141_16_72
   Rhea 12104, 12105; KEGG R02101; MetaNetX MNXR104889

32. DTMP kinase, EC 2.7.4.12, 2.7.4.13, 2.7.4.9
   ATP + DTMP ⇌ ADP + DTDP  (cytosol)
   Genes: k141_56_15
   Rhea 13517, 13518; KEGG R02094; MetaNetX MNXR97804

33. Nucleoside-diphosphate kinase (ATP:dTDP), EC 2.7.4.6
   ATP + DTDP ⇌ ADP + DTTP  (cytosol)
   Genes: k141_16_131
   Rhea 27682, 27683; KEGG R02093; MetaNetX MNXR101937

34. Uridylate kinase (dUMP), EC 2.7.4.13, 2.7.4.4, 2.7.4.9
   ATP + DUMP ⇌ ADP + DUDP  (cytosol)
   Genes: k141_50_33 or k141_56_15 or k141_5_15
   Rhea 30655, 30656; KEGG R02098; MetaNetX MNXR105160

35. Nucleoside-diphosphate kinase (ATP:dUDP), EC 2.7.4.6
   ATP + DUDP ⇌ ADP + DUTP  (cytosol)
   Genes: k141_16_131
   Rhea 28582, 28583; KEGG R02331; MetaNetX MNXR101938

36. Nucleoside-diphosphate kinase (ATP:dCDP), EC 2.7.4.6
   ATP + DCDP ⇌ ADP + DCTP  (cytosol)
   Genes: k141_16_131
   Rhea 27678, 27679; KEGG R02326; MetaNetX MNXR101939

37. Nucleoside triphosphate pyrophosphorylase (dctp), EC 3.6.1.12, 3.6.1.65, 3.6.1.9
   DCTP + H2O → DCMP + H+ + Diphosphate  (cytosol)
   Genes: k141_54_152
   Rhea 22636, 22637; KEGG R01668; MetaNetX MNXR97203

38. Cytidylate kinase (dCMP), EC 2.7.4.13, 2.7.4.14, 2.7.4.25
   ATP + DCMP ⇌ ADP + DCDP  (cytosol)
   Genes: k141_50_33
   Rhea 25094, 25095; KEGG R01665; MetaNetX MNXR97053

39. Ribonucleoside-triphosphate reductase (CTP) (flavodoxin)
   CTP + Flavodoxin (reduced) - obsolete → DCTP + Flavodoxin (oxidized) - obsolete + H2O  (cytosol)
   Genes: k141_28_25 or (k141_28_25 and k141_28_26)
   MetaNetX MNXR104077

40. Ribonucleoside-diphosphate reductase (CDP), EC 1.17.4.1
   CDP + Reduced thioredoxin → DCDP + H2O + Oxidized thioredoxin  (cytosol)
   Genes: k141_20_21 or k141_23_58 or (k141_23_58 and k141_23_60) or (k141_23_57 and k141_23_58 and k141_23_60)
   KEGG R02024; MetaNetX MNXR104064

41. Ribonucleoside-diphosphate reductase (CDP) (glutaredoxin)
   CDP + Glutaredoxin (reduced) → DCDP + Glutaredoxin (oxidized) + H2O  (cytosol)
   Genes: k141_23_58 and k141_23_60
   MetaNetX MNXR104065

42. Deoxyadenylate kinase, EC 2.7.4.11, 2.7.4.13, 2.7.4.3
   ATP + DAMP ⇌ ADP + DADP  (cytosol)
   Genes: k141_16_131
   Rhea 23100, 23101; KEGG R01547; MetaNetX MNXR96117

43. Nucleoside-diphosphate kinase (ATP:dADP), EC 2.7.4.6
   ATP + DADP ⇌ ADP + DATP  (cytosol)
   Genes: k141_16_131
   Rhea 27674, 27675; KEGG R01137; MetaNetX MNXR101940

44. DATP amine hydrolysis (spontaneous)
   DATP + H2O + H+ → DITP(4-) + Ammonium  (cytosol)
   Genes: none (spontaneous)
   MetaNetX MNXR97174

45. Nucleoside triphosphate pyrophosphorylase (ditp), EC 3.6.1.-, 3.6.1.66
   DITP(4-) + H2O → DIMP C10H12N4O7P + H+ + Diphosphate  (cytosol)
   Genes: k141_14_33 or k141_47_89
   Rhea 28342, 28343; KEGG R03531; MetaNetX MNXR102050

46. 5'-nucleotidase (dIMP)
   DIMP C10H12N4O7P + H2O → Deoxyinosine + Phosphate  (cytosol)
   Rhea 29383, 29384; MetaNetX MNXR102031

47. Diguanylate cyclase
   2 GTP → Cyclic diguanosine monophosphate + 2 Diphosphate  (cytosol)
   Genes: k141_11_60 or k141_11_66 or k141_65_32 or k141_65_33
   MetaNetX MNXR97353

48. GTP diphosphohydrolase, EC 3.6.1.5
   GTP + 2 H2O → GMP + 2 H+ + 2 Phosphate  (cytosol)
   Genes: k141_54_62
   MetaNetX MNXR100458

49. Guanylate kinase (GMP:ATP), EC 2.7.4.8
   ATP + GMP ⇌ ADP + GDP  (cytosol)
   Genes: k141_11_101
   Rhea 20780, 20781; KEGG R00332; MetaNetX MNXR100144

50. GTP amine hydrolysis (spontaneous)
   GTP + H2O + H+ → Ammonium + XTP  (cytosol)
   Genes: none (spontaneous)
   MetaNetX MNXR100459

51. Nucleoside triphosphate pyrophosphorylase (xtp), EC 3.6.1.-, 3.6.1.66
   H2O + XTP → H+ + Diphosphate + Xanthosine 5'-phosphate  (cytosol)
   Genes: k141_14_33 or k141_47_89
   Rhea 28610, 28611; KEGG R02720; MetaNetX MNXR102051

52. Guanine deaminase, EC 3.5.4.3
   Guanine + H2O + H+ → Ammonium + Xanthine  (cytosol)
   Genes: k141_2_19
   Rhea 14665, 14666; KEGG R01676; MetaNetX MNXR100464

53. Xanthine phosphoribosyltransferase, EC 2.4.2.22, 2.4.2.8
   5-Phospho-alpha-D-ribose 1-diphosphate + Xanthine → Diphosphate + Xanthosine 5'-phosphate  (cytosol)
   Genes: k141_16_55 or k141_47_47
   Rhea 10800, 10801; KEGG R02142; MetaNetX MNXR105243

54. Guanine phosphoribosyltransferase, EC 2.4.2.22, 2.4.2.7, 2.4.2.8
   Guanine + 5-Phospho-alpha-D-ribose 1-diphosphate → GMP + Diphosphate  (cytosol)
   Genes: k141_16_55 or k141_50_25
   Rhea 25424, 25425; KEGG R01229; MetaNetX MNXR100409

55. Inosine hydrolase, EC 3.2.2.1, 3.2.2.2, 3.2.2.8
   H2O + Inosine → Hypoxanthine + D-Ribose  (cytosol)
   Genes: k141_11_132 or k141_28_58 or k141_65_24
   Rhea 16657, 16658; KEGG R01770; MetaNetX MNXR100844

56. Linear diguanylate phosphodiesterase
   5-Phosphoguanylyl(3->5)guanosine + H2O → 2 GMP + H+  (cytosol)
   MetaNetX MNXR101036

57. Nucleoside-diphosphate kinase (ATP:GDP), EC 2.7.4.6
   ATP + GDP ⇌ ADP + GTP  (cytosol)
   Genes: k141_16_131
   Rhea 27686, 27687; KEGG R00330; MetaNetX MNXR96119

58. Nucleoside-diphosphate kinase (ATP:UDP), EC 2.7.4.6
   ATP + UDP ⇌ ADP + UTP  (cytosol)
   Genes: k141_16_131
   Rhea 25098, 25099; KEGG R00156; MetaNetX MNXR101935

59. Nucleoside triphosphate pyrophosphorylase (utp), EC 3.6.1.8, 3.6.1.9
   H2O + UTP → H+ + Diphosphate + UMP  (cytosol)
   Genes: k141_14_33 or k141_47_89
   Rhea 29395, 29396; KEGG R00662; MetaNetX MNXR102055

60. Ribonucleoside triphosphate reductase  UTP, EC 1.17.4.2
   Reduced thioredoxin + UTP → DUTP + H2O + Oxidized thioredoxin  (cytosol)
   Genes: k141_20_21 or k141_28_25 or (k141_28_25 and k141_28_26)
   KEGG R02023; MetaNetX MNXR104079

61. Ribonucleoside-triphosphate reductase (UTP) (flavodoxin)
   Flavodoxin (reduced) - obsolete + UTP → DUTP + Flavodoxin (oxidized) - obsolete + H2O  (cytosol)
   Genes: k141_28_25 or (k141_28_25 and k141_28_26)
   MetaNetX MNXR104080

62. Nicotinate-nucleotide adenylyltransferase, EC 2.7.7.1, 2.7.7.18
   ATP + H+ + Nicotinate D-ribonucleotide ⇌ Deamino-NAD+ + Diphosphate  (cytosol)
   Genes: k141_52_127
   Rhea 22860, 22861; KEGG R03005; MetaNetX MNXR101978

63. Nucleoside-triphosphatase (GTP), EC 3.6.1.15, 3.6.1.5, 3.6.5.1, 3.6.5.2, 3.6.5.3, 3.6.5.4, 3.6.5.5, 3.6.5.6
   GTP + H2O → GDP + H+ + Phosphate  (cytosol)
   Genes: k141_16_118 or k141_34_30 or k141_52_58 or (k141_52_58 and k141_52_59)
   Rhea 19669, 19670; KEGG R00335; MetaNetX MNXR102043

64. Nucleoside triphosphate pyrophosphorylase (gtp), EC 3.6.1.-, 3.6.1.8, 3.6.1.9
   GTP + H2O → GMP + H+ + Diphosphate  (cytosol)
   Genes: k141_14_33 or k141_23_58 or k141_47_89
   Rhea 29391, 29392; KEGG R00426; MetaNetX MNXR102052

65. Nucleoside triphosphate tripolyhydrolase
   GTP + H2O → Guanosine + Inorganic triphosphate  (cytosol)
   Genes: k141_52_6
   Rhea 30559, 30560; MetaNetX MNXR102058

66. Pyruvate kinase(2), EC 2.7.1.40
   H+ + Phosphoenolpyruvate + UDP → Pyruvate + UTP  (cytosol)
   Genes: k141_52_167
   KEGG R00659; MetaNetX MNXR103372

67. Pyruvate kinase(3), EC 2.7.1.40
   GDP + H+ + Phosphoenolpyruvate → GTP + Pyruvate  (cytosol)
   Genes: k141_52_167
   Rhea 30295, 30296; KEGG R00430; MetaNetX MNXR100460

68. Ribonucleoside-diphosphate reductase (ADP), EC 1.17.4.1
   ADP + Reduced thioredoxin → DADP + H2O + Oxidized thioredoxin  (cytosol)
   Genes: k141_20_21 or k141_23_58 or (k141_23_58 and k141_23_60) or (k141_23_57 and k141_23_58 and k141_23_60)
   KEGG R02017; MetaNetX MNXR104060

69. Ribonucleoside-diphosphate reductase (ADP) (glutaredoxin)
   ADP + Glutaredoxin (reduced) → DADP + Glutaredoxin (oxidized) + H2O  (cytosol)
   Genes: k141_23_58 and k141_23_60
   MetaNetX MNXR104061

70. Ribonucleoside-diphosphate reductase (GDP), EC 1.17.4.1
   GDP + Reduced thioredoxin → DGDP + H2O + Oxidized thioredoxin  (cytosol)
   Genes: k141_20_21 or k141_23_58 or (k141_23_58 and k141_23_60) or (k141_23_57 and k141_23_58 and k141_23_60)
   KEGG R02019; MetaNetX MNXR104062

71. Deoxyguanylate kinase (dGMP:ATP), EC 2.7.4.12, 2.7.4.13, 2.7.4.8
   ATP + DGMP ⇌ ADP + DGDP  (cytosol)
   Genes: k141_11_101
   Rhea 12697, 12698; KEGG R02090; MetaNetX MNXR97320

72. Nucleoside-diphosphate kinase (ATP:dGDP), EC 2.7.4.6
   ATP + DGDP ⇌ ADP + DGTP  (cytosol)
   Genes: k141_16_131
   Rhea 27690, 27691; KEGG R01857; MetaNetX MNXR96118

73. Nucleoside triphosphate pyrophosphorylase (dgtp), EC 3.6.1.-, 3.6.1.19, 3.6.1.9
   DGTP + H2O → DGMP + H+ + Diphosphate  (cytosol)
   Genes: k141_14_33 or k141_47_89
   Rhea 28362, 28363; KEGG R01855; MetaNetX MNXR102049

74. Nucleoside triphosphate tripolyhydrolase, EC 3.1.5.1
   DGTP + H2O → Deoxyguanosine + Inorganic triphosphate  (cytosol)
   Genes: k141_52_6
   Rhea 15193, 15194; KEGG R01856; MetaNetX MNXR102057

75. Ribonucleoside-diphosphate reductase (GDP) (glutaredoxin)
   GDP + Glutaredoxin (reduced) → DGDP + Glutaredoxin (oxidized) + H2O  (cytosol)
   Genes: k141_23_58 and k141_23_60
   MetaNetX MNXR104063

76. Ribonucleoside-diphosphate reductase (UDP), EC 1.17.4.1
   Reduced thioredoxin + UDP → DUDP + H2O + Oxidized thioredoxin  (cytosol)
   Genes: k141_20_21 or k141_23_58 or (k141_23_58 and k141_23_60) or (k141_23_57 and k141_23_58 and k141_23_60)
   KEGG R02018; MetaNetX MNXR104066

77. Ribonucleoside-diphosphate reductase (UDP) (glutaredoxin)
   Glutaredoxin (reduced) + UDP → DUDP + Glutaredoxin (oxidized) + H2O  (cytosol)
   Genes: k141_23_58 and k141_23_60
   MetaNetX MNXR104067

78. Ribonucleoside triphosphate reductase  ATP, EC 1.17.4.2
   ATP + Reduced thioredoxin → DATP + H2O + Oxidized thioredoxin  (cytosol)
   Genes: k141_20_21 or k141_28_25 or (k141_28_25 and k141_28_26)
   KEGG R02014; MetaNetX MNXR104070

79. Ribonucleoside-triphosphate reductase (ATP) (flavodoxin)
   ATP + Flavodoxin (reduced) - obsolete → DATP + Flavodoxin (oxidized) - obsolete + H2O  (cytosol)
   Genes: k141_28_25 or (k141_28_25 and k141_28_26)
   MetaNetX MNXR104071

80. Ribonucleoside triphosphate reductase  GTP, EC 1.17.4.2
   GTP + Reduced thioredoxin → DGTP + H2O + Oxidized thioredoxin  (cytosol)
   Genes: k141_20_21 or k141_28_25 or (k141_28_25 and k141_28_26)
   KEGG R02020; MetaNetX MNXR104073

81. Ribonucleoside-triphosphate reductase (GTP) (flavodoxin)
   Flavodoxin (reduced) - obsolete + GTP → DGTP + Flavodoxin (oxidized) - obsolete + H2O  (cytosol)
   Genes: k141_28_25 or (k141_28_25 and k141_28_26)
   MetaNetX MNXR104074

82. Thymidine kinase (ATP:thymidine), EC 2.7.1.145, 2.7.1.21
   ATP + Thymidine → ADP + DTMP + H+  (cytosol)
   Genes: k141_56_15
   Rhea 19129, 19130; KEGG R01567; MetaNetX MNXR104885

83. Xanthosine hydrolase, EC 3.2.2.1
   H2O + Xanthosine → D-Ribose + Xanthine  (cytosol)
   Genes: k141_11_132 or k141_28_58
   Rhea 27994, 27995; KEGG R02143; MetaNetX MNXR105245

Genes: k141_54_157, k141_16_131, k141_47_33, k141_52_168, k141_52_172, k141_16_55, k141_50_25, k141_16_84, k141_11_42, k141_2_19, k141_50_33, k141_2_23, k141_11_101, k141_11_60, k141_11_66, k141_65_32, k141_65_33, k141_56_15, k141_56_77, k141_14_33, k141_47_89, k141_54_63, k141_54_62, k141_11_132, k141_28_58, k141_65_24, k141_52_127, k141_16_118, k141_34_30, k141_52_58, k141_52_59, k141_14_34, k141_23_58, k141_54_152, k141_52_6, k141_52_167, k141_20_21, k141_23_60, k141_23_57, k141_28_25, k141_28_26, k141_16_72, k141_5_15, k141_4_10, k141_47_47

Subsystem: Nucleotide Salvage Pathway